Cardiolipin Biosynthesis CL(18:0/18:0/22:5(4Z,7Z,10Z,13Z,16Z)/16:0) (SMP0093539, PW094560)

Organism: Rattus norvegicus
Category: Metabolic

Summary
Cardiolipin (CL) is an important component of the inner mitochondrial membrane where it constitutes about 20% of the total lipid composition. It is essential for the optimal function of numerous enzymes that are involved in mitochondrial energy metabolism (Wikipedia). Cardiolipin biosynthesis occurs mainly in the mitochondria, but there also exists an alternative synthesis route for CDP-diacylglycerol that takes place in the endoplasmic reticulum. This second route may supplement this pathway. All membrane-localized enzymes are coloured dark green in the image. First, dihydroxyacetone phosphate (or glycerone phosphate) from glycolysis is used by the cytosolic enzyme glycerol-3-phosphate dehydrogenase [NAD(+)] to synthesize sn-glycerol 3-phosphate. Second, the mitochondrial outer membrane enzyme glycerol-3-phosphate acyltransferase esterifies an acyl-group to the sn-1 position of sn-glycerol 3-phosphate to form 1-acyl-sn-glycerol 3-phosphate (lysophosphatidic acid or LPA). Third, the enzyme 1-acyl-sn-glycerol-3-phosphate acyltransferase converts LPA into phosphatidic acid (PA or 1,2-diacyl-sn-glycerol 3-phosphate) by esterifying an acyl-group to the sn-2 position of the glycerol backbone. PA is then transferred to the inner mitochondrial membrane to continue cardiolipin synthesis. Fourth, magnesium-dependent phosphatidate cytidylyltransferase catalyzes the conversion of PA into CDP-diacylglycerol. Fifth, CDP-diacylglycerol--glycerol-3-phosphate 3-phosphatidyltransferase synthesizes phosphatidylglycerophosphate (PGP). Sixth, phosphatidylglycerophosphatase and protein-tyrosine phosphatase dephosphorylates PGP to form phosphatidylglycerol (PG). Last, cardiolipin synthase catalyzes the synthesis of cardiolipin by transferring a phosphatidyl group from a second CDP-diacylglycerol to PG. It requires a divalent metal cation cofactor.

Steps
1. NADH + Dihydroxyacetone phosphate + Hydrogen Ion => NAD + Glycerol 3-phosphate; enzyme: Glycerol-3-phosphate dehydrogenase [NAD(+)], cytoplasmic (Gpd1l)
2. Stearoyl-CoA + Glycerol 3-phosphate => Coenzyme A + LPA(18:0/0:0); enzyme: Glycerol-3-phosphate acyltransferase 2, mitochondrial (Gpat2)
3. Stearoyl-CoA + LPA(18:0/0:0) => Coenzyme A + PA(18:0/18:0); enzyme: 1-acylglycerol-3-phosphate O-acyltransferase 1
4. Transport: PA(18:0/18:0) [Mitochondrial Outer Membrane] => PA(18:0/18:0) [Mitochondrial Inner Membrane]
5. Cytidine triphosphate + PA(18:0/18:0) => Pyrophosphate + CDP-DG(18:0/18:0); enzyme: Phosphatidate cytidylyltransferase (Cds2); EC 2.7.7.41
6. CDP-DG(18:0/18:0) + Glycerol 3-phosphate => Cytidine monophosphate + PGP(18:0/18:0); enzyme: CDP-diacylglycerol--glycerol-3-phosphate 3-phosphatidyltransferase (Pgs1); EC 2.7.8.5
7. Water + PGP(18:0/18:0) => PG(18:0/18:0) + Phosphate; enzyme: Phosphatidylglycerophosphatase and protein-tyrosine phosphatase 1 (Ptpmt1)
8. PG(18:0/18:0) + CDP-DG(22:5(4Z,7Z,10Z,13Z,16Z)/16:0) => CL(18:0/18:0/22:5(4Z,7Z,10Z,13Z,16Z)/16:0) + Cytidine monophosphate; enzyme: Cardiolipin synthase (CMP-forming) (Crls1)

Linked pathways
Glycolysis via Dihydroxyacetone phosphate

Proteins
Phosphatidate cytidylyltransferase (Cds2, G3V8W2); Phosphatidylglycerophosphatase and protein-tyrosine phosphatase 1 (Ptpmt1, G3V7B6); CDP-diacylglycerol--glycerol-3-phosphate 3-phosphatidyltransferase (Pgs1, D4A5W8); Cardiolipin synthase (CMP-forming) (Crls1, Q5U2V5); Glycerol-3-phosphate dehydrogenase [NAD(+)] (Gpd1l, D3ZAP9); Glycerol-3-phosphate acyltransferase 2, mitochondrial (Gpat2, D3ZI76); 1-acylglycerol-3-phosphate O-acyltransferase 1

Metabolites
CDP-DG(18:0/18:0); CDP-DG(22:5(4Z,7Z,10Z,13Z,16Z)/16:0); CL(18:0/18:0/22:5(4Z,7Z,10Z,13Z,16Z)/16:0); Coenzyme A; Cytidine monophosphate; Cytidine triphosphate; Dihydroxyacetone phosphate; Glycerol 3-phosphate; Hydrogen Ion; LPA(18:0/0:0); NAD; NADH; PA(18:0/18:0); PG(18:0/18:0); PGP(18:0/18:0); Phosphate; Pyrophosphate; Stearoyl-CoA; Water